Vitamins and Cofactor Biosynthesis in an organism or community that the file does not name
Subsystem of CP024478 (sDiegoMart/coralme), a genome-scale metabolic model of an organism or community that the file does not name. It holds 3 reactions and 4 genes.
The model file names no subsystems; reactions are grouped by the subsystem or pathway that their identifiers have in BiGG, VMH, KEGG or MetaCyc, so a group may be only a fragment of its pathway.

reaction | equation | compartment | EC | gene rule | PMID
PPNCL: Phosphopantothenate-cysteine ligase | L-Cysteine + CTP + D-4'-Phosphopantothenate => Phosphate + H+ + N-((R)-4-Phosphopantothenoyl)-L-cysteine + CDP | cytosol | 6.3.2.5, 4.1.1.36 | G_PA14_70240 | -
CYRDAR: Cob(II)yrinic acid a,c-diamide reductase | NADH + 2 Cob(II)yrinate a,c diamide => H+ + NAD+ + 2 Cob(I)yrinate a,c diamide | cytosol | 1.13.11.79 | G_PA14_47750 | -
ADCPS1: Adenosylcobinamide-phosphate synthase | ATP + 1-Aminopropan-2-ol + Adenosylcobyric acid => ADP + Phosphate + H+ + Adenosyl cobinamide | cytosol | 6.3.1.10 | G_PA14_47720 and G_PA14_47730 | -

Genes: G_PA14_70240, G_PA14_47750, G_PA14_47720, G_PA14_47730